# Amino sugar and nucleotide sugar metabolism - Bacillus thuringiensis serovar kurstaki HD73
KEGG pathway btt00520
Organism: Bacillus thuringiensis serovar kurstaki HD73 (Prokaryotes > Bacteria > Bacilli > Bacillus)
Derived from the reference map by orthology, which does not show that the pathway is active here.
Class: Metabolism > Glycan biosynthesis and metabolism

[UDP-MurNAc biosynthesis, Fru-6P => UDP-MurNAc (module M00995, complete in this genome)]
Step 1: D-Fructose 6-phosphate => D-Glucosamine 6-phosphate. L-Glutamine + D-Fructose 6-phosphate <=> L-Glutamate + D-Glucosamine 6-phosphate (R00768, EC 2.6.1.16). Catalysed by glutamine---fructose-6-phosphate transaminase (isomerizing): HD73_0158.
Step 2: D-Glucosamine 6-phosphate <=> alpha-D-Glucosamine 1-phosphate. alpha-D-Glucosamine 1-phosphate <=> D-Glucosamine 6-phosphate (R02060, EC 5.4.2.10). Catalysed by phosphoglucosamine mutase: HD73_0157.
Step 3: alpha-D-Glucosamine 1-phosphate => N-Acetyl-alpha-D-glucosamine 1-phosphate. Acetyl-CoA + alpha-D-Glucosamine 1-phosphate <=> CoA + N-Acetyl-alpha-D-glucosamine 1-phosphate (R05332, EC 2.3.1.157). Catalysed by bifunctional UDP-N-acetylglucosamine pyrophosphorylase / glucosamine-1-phosphate N-acetyltransferase: HD73_0047.
Step 4: N-Acetyl-alpha-D-glucosamine 1-phosphate => UDP-N-acetyl-alpha-D-glucosamine. UTP + N-Acetyl-alpha-D-glucosamine 1-phosphate <=> Diphosphate + UDP-N-acetyl-alpha-D-glucosamine (R00416, EC 2.7.7.23). Catalysed by bifunctional UDP-N-acetylglucosamine pyrophosphorylase / glucosamine-1-phosphate N-acetyltransferase: HD73_0047.
Step 5: UDP-N-acetyl-alpha-D-glucosamine => UDP-N-acetyl-3-(1-carboxyvinyl)-D-glucosamine. Phosphoenolpyruvate + UDP-N-acetyl-alpha-D-glucosamine <=> UDP-N-acetyl-3-(1-carboxyvinyl)-D-glucosamine + Orthophosphate (R00660, EC 2.5.1.7). Catalysed by UDP-N-acetylglucosamine 1-carboxyvinyltransferase: HD73_5693, HD73_5741.
Step 6: UDP-N-acetyl-3-(1-carboxyvinyl)-D-glucosamine => UDP-N-acetylmuramate. UDP-N-acetylmuramate + NAD+ <=> UDP-N-acetyl-3-(1-carboxyvinyl)-D-glucosamine + NADH + H+ (R03191, EC 1.3.1.98). Catalysed by UDP-N-acetylmuramate dehydrogenase: HD73_4193, HD73_5435. Alternatively: UDP-N-acetylmuramate + NADP+ <=> UDP-N-acetyl-3-(1-carboxyvinyl)-D-glucosamine + NADPH + H+ (R03192, EC 1.3.1.98). Catalysed by UDP-N-acetylmuramate dehydrogenase: HD73_4193, HD73_5435.

[UDP-Glc biosynthesis, Glc => UDP-Glc (module M00549, complete in this genome)]
Step 1: alpha-D-Glucose => alpha-D-Glucose 6-phosphate. ATP + alpha-D-Glucose <=> ADP + alpha-D-Glucose 6-phosphate (R01786, EC 2.7.1.2). Catalysed by glucokinase: HD73_4567.
Step 2: alpha-D-Glucose 6-phosphate <=> D-Glucose 1-phosphate. D-Glucose 1-phosphate <=> alpha-D-Glucose 6-phosphate (R00959, EC 5.4.2.2). Catalysed by phosphoglucomutase: HD73_5217.
Step 3: D-Glucose 1-phosphate <=> UDP-glucose. UTP + D-Glucose 1-phosphate <=> Diphosphate + UDP-glucose (R00289, EC 2.7.7.9). Catalysed by UTP--glucose-1-phosphate uridylyltransferase: HD73_5216, HD73_5678.

[UDP-Xyl/L-Ara biosynthesis, UDP-Glc => UDP-Xyl => UDP-L-Ala (module M00997, partly present)]
Step 1: UDP-glucose => UDP-glucuronate. UDP-glucose + H2O + 2 NAD+ <=> UDP-glucuronate + 2 NADH + 2 H+ (R00286, EC 1.1.1.22). Catalysed by UDPglucose 6-dehydrogenase: HD73_5604, HD73_5670.
Step 2: UDP-glucuronate => UDP-D-xylose. UDP-glucuronate <=> UDP-D-xylose + CO2 (R01384, EC 4.1.1.35). Catalysed by UDP-glucuronate decarboxylase: HD73_3625.
Step 3: UDP-D-xylose <=> UDP-L-arabinose. Reaction R01473. No gene is listed for this step.

[GDP-Man biosynthesis, Man => GDP-Man (module M01015, partly present)]
Step 1: D-Mannose => D-Mannose 6-phosphate. Reaction R01326. No gene is listed for this step.
Step 2: D-Mannose 6-phosphate <=> D-Mannose 1-phosphate (R01818, EC 5.4.2.8). Catalysed by mannose-1-phosphate guanylyltransferase / phosphomannomutase: HD73_4572.
Step 3: D-Mannose 1-phosphate <=> GDP-mannose. GTP + D-Mannose 1-phosphate <=> Diphosphate + GDP-mannose (R00885, EC 2.7.7.13). Catalysed by mannose-1-phosphate guanylyltransferase / phosphomannomutase: HD73_4572.

[Further reactions]
UDP-glucose <=> UDP-alpha-D-galactose (R00291, EC 5.1.3.2). Catalysed by UDP-glucose 4-epimerase: HD73_5669, HD73_5863, HD73_0326, HD73_0576.
D-Glucosamine 6-phosphate => D-Fructose 6-phosphate. D-Glucosamine 6-phosphate + H2O <=> D-Fructose 6-phosphate + Ammonia (R00765, EC 3.5.99.6). Catalysed by glucosamine-6-phosphate deaminase: HD73_4353.
UDP-N-acetyl-alpha-D-glucosamine <=> UDP-N-acetyl-D-mannosamine (R00420, EC 5.1.3.14). Catalysed by UDP-N-acetylglucosamine 2-epimerase (non-hydrolysing): HD73_5603.
Chitin => N-Acetyl-D-glucosamine. Chitin + H2O <=> N-Acetyl-D-glucosamine + Chitin (R01206, EC 3.2.1.14). Catalysed by chitinase: HD73_4009, HD73_0514.
N-Acetyl-D-glucosamine 6-phosphate => D-Glucosamine 6-phosphate. N-Acetyl-D-glucosamine 6-phosphate + H2O <=> D-Glucosamine 6-phosphate + Acetate (R02059, EC 3.5.1.25). Catalysed by N-acetylglucosamine-6-phosphate deacetylase: HD73_4354.
N-Acetyl-D-glucosamine => N-Acetyl-D-glucosamine 6-phosphate. Protein N(pi)-phospho-L-histidine + N-Acetyl-D-glucosamine <=> Protein histidine + N-Acetyl-D-glucosamine 6-phosphate (R05199, EC 2.7.1.193). Catalysed by sugar PTS system EIIA component: HD73_5727; N-acetylglucosamine PTS system EIICBA or EIICB component: HD73_0569.
Chitin => Chitobiose. Chitin + H2O <=> Chitobiose + Chitin (R02334, EC 3.2.1.14). Catalysed by chitinase: HD73_4009, HD73_0514.
N-Acetylmuramic acid 6-phosphate <=> N-Acetyl-D-glucosamine 6-phosphate. (R)-Lactate + N-Acetyl-D-glucosamine 6-phosphate <=> N-Acetylmuramic acid 6-phosphate + H2O (R08555, EC 4.2.1.126). Catalysed by N-acetylmuramic acid 6-phosphate etherase: HD73_0956.
N-Acetylmuramate => N-Acetylmuramic acid 6-phosphate. N-Acetylmuramate + Protein N(pi)-phospho-L-histidine <=> N-Acetylmuramic acid 6-phosphate + Protein histidine (R08559, EC 2.7.1.192). Catalysed by sugar PTS system EIIA component: HD73_5727.
alpha-D-Glucose 6-phosphate <=> beta-D-Fructose 6-phosphate (R02740, EC 5.3.1.9). Catalysed by glucose-6-phosphate isomerase: HD73_5194.
alpha-D-Glucose 6-phosphate <=> D-Fructose 6-phosphate (R13199, EC 5.3.1.9). Catalysed by glucose-6-phosphate isomerase: HD73_5194.
D-Glucose 1-phosphate <=> ADP-glucose. ATP + D-Glucose 1-phosphate <=> Diphosphate + ADP-glucose (R00948, EC 2.7.7.27). Catalysed by glucose-1-phosphate adenylyltransferase: HD73_5184, HD73_5185.
D-Glucose 1-phosphate <=> CDP-glucose. CTP + D-Glucose 1-phosphate <=> Diphosphate + CDP-glucose (R00956, EC 2.7.7.33). Catalysed by glucose-1-phosphate cytidylyltransferase: HD73_3622, HD73_3774.
D-Glucose => alpha-D-Glucose 6-phosphate. Protein N(pi)-phospho-L-histidine + D-Glucose <=> Protein histidine + alpha-D-Glucose 6-phosphate (R02738, EC 2.7.1.199). Catalysed by sugar PTS system EIIA component: HD73_5727; glucose PTS system EIICBA or EIICB component: HD73_4349.

[Other genes on the map]
HD73_0575: nucleotide sugar dehydrogenase [K13015; EC 1.1.1.136]
HD73_4035: UDP-N-acetylglucosamine 4,6-dehydratase [K15894, K28372; EC 4.2.1.115, 4.2.1.135]
HD73_3623: CDP-glucose 4,6-dehydratase [K01709; EC 4.2.1.45]
HD73_3777: CDP-glucose 4,6-dehydratase [K01709; EC 4.2.1.45]

[Modules complete in this genome]
UDP-Glc biosynthesis, Glc => UDP-Glc (M00549)
UDP-GlcNAc biosynthesis, prokaryotes, Fru-6P => UDP-GlcNAc (M00909)
UDP-MurNAc biosynthesis, Fru-6P => UDP-MurNAc (M00995)
